Purine metabolism in an organism or community that the file does not name
Subsystem of SRR9274607.asm1 (Gibbons-Lab/2021_microbiome_course_data), a genome-scale metabolic model of an organism or community that the file does not name. It holds 11 reactions and 8 genes.
The model file names no subsystems; reactions are grouped by the subsystem or pathway that their identifiers have in BiGG, VMH, KEGG or MetaCyc, so a group may be only a fragment of its pathway.

1. DGTP:pyruvate 2-O-phosphotransferase, cytosol, EC 2.7.1.40
   DGDP + H+ + Phosphoenolpyruvate → DGTP + Pyruvate  (cytosol)
   Genes: k141_1743_155

2. ANTDR
   ATP + Reduced FMN → DATP + FMN C17H19N4O9P + H2O  (cytosol)
   Genes: k141_71_20

3. AP3S
   ADP + ATP + 4 H+ → P1,P3-Bis(5-adenosyl) triphosphate + Diphosphate  (cytosol)
   Genes: k141_844_170

4. TPHAP
   H2O + P1,P3-Bis(5-adenosyl) triphosphate → ADP + AMP + 5 H+  (cytosol)

5. Deoxyguanosine kinase, EC 2.7.1.113, 2.7.1.145, 2.7.1.74
   ATP + Deoxyguanosine → ADP + DGMP + H+  (cytosol)
   Genes: k141_71_31

6. GDPDPKE
   ATP + GTP + 6 H+ → AMP + PppGpp  (cytosol)
   Genes: k141_1861_150

7. PPGPPDPE
   H2O + PppGpp → GTP + 7 H+ + Diphosphate  (cytosol)
   Genes: k141_1861_150

8. Ribosylpyrimidine nucleosidase, EC 3.2.2.1, 3.2.2.8
   Guanosine + H2O → Guanine + D-Ribose  (cytosol)
   Genes: k141_712_24

9. Nucleoside diphosphate kinase  ATPIDP, EC 2.7.4.6
   ATP + IDP ⇌ ADP + ITP  (cytosol)
   Genes: k141_1861_56 or k141_712_4

10. RNTR2_2
   Reduced FMN + GTP → DGTP + FMN C17H19N4O9P + H2O  (cytosol)
   Genes: k141_71_20

11. DATP:pyruvate O2-phosphotransferase Purine metabolism EC:2.7.1.40
   DADP + H+ + Phosphoenolpyruvate → DATP + Pyruvate  (cytosol)
   Genes: k141_1743_155